formaldehyde assimilation I (serine pathway) in Lachnobacterium bovis NK4B19
Subsystem of Lachnobacterium_bovis_NK4B19_[LacbovNK4B19_FD]-draft (thh32/MiMiC2), a genome-scale metabolic model of Lachnobacterium bovis NK4B19. It holds 5 reactions and 3 genes.

reaction | equation | compartment | EC | gene rule | PMID
rxn00459_c0: 2-phospho-D-glycerate hydro-lyase (phosphoenolpyruvate-forming) | 2-Phospho-D-glycerate ⇌ H2O + Phosphoenolpyruvate | cytosol | 4.2.1.11 | scaffold00001_145650_146897 | -
rxn01106_c0: 2-Phospho-D-glycerate 2,3-phosphomutase | 2-Phospho-D-glycerate ⇌ 3-Phosphoglycerate | cytosol | 5.4.2.12 | scaffold00005_10415_11953 | -
rxn02936_c0: 3-Phospho-D-erythronate hydro-lyase | 3-Phospho-D-erythronate ⇌ H2O + Phosphoenol-4-deoxy-3-tetrulosonate | cytosol | 4.2.1.11 | scaffold00001_145650_146897 | -
rxn00692_c0: 5,10-Methylenetetrahydrofolate:glycine hydroxymethyltransferase | H2O + Glycine + 5-10-Methylenetetrahydrofolate ⇌ L-Serine + Tetrahydrofolate | cytosol | 2.1.2.1 | scaffold00022_1886_774 | -
rxn15964_c0: 5,10-methylenetetrahydromethanopterin:glycine hydroxymethyltransferase | L-Serine + H4MPT → H2O + Glycine + 5,10-Methylenetetrahydromethanopterin | cytosol | 2.1.2.1 | scaffold00022_1886_774 | -